One subsystem of EMBL GEMs Bacteroides nordii CL02T12C05, a genome-scale metabolic model of Bacteroides nordii CL02T12C05: 3 reactions and 2 genes.
The model file names no subsystems; reactions are grouped by the subsystem or pathway that their identifiers have in BiGG, VMH, KEGG or MetaCyc, so a group may be only a fragment of its pathway.

reaction | equation | compartment | EC | gene rule | PMID
D Fructose 1 phosphate D glyceraldehyde 3 phosphate lyase | D-Fructose 1-phosphate <-> Dihydroxyacetone phosphate + D-Glyceraldehyde | cytosol | 4.1.2.13 | WP_007483473.1 | -
L-rhamnose transport via proton symport | H+ [extracellular space] + L-Rhamnose [extracellular space] -> H+ [cytosol] + L-Rhamnose [cytosol] | several | - | WP_007483733.1 | -
D sorbitol dehydrogenase  D fructose producing | NAD+ + D-Sorbitol -> D-Fructose + H+ + NADH | cytosol | 1.1.1.15 | - | -

Genes: WP_007483473.1, WP_007483733.1

Subsystem: Fructose and mannose metabolism